One subsystem of Lactobacillus_coryniformis_subsp_coryniformis_CECT_5711 (opencobra/cobratoolbox), a genome-scale metabolic model of Loigolactobacillus coryniformis: 13 reactions and 10 genes.

1. Aconitase, EC 4.2.1.3
   Citrate <-> Isocitrate  (cytosol)
   Genes: unknown genes and g.25201.CDS.1563 and unknown gene

2. aconitase (half-reaction B, Isocitrate hydro-lyase), EC 4.2.1.3
   cis-Aconitate + H2O <-> Isocitrate  (cytosol)
   Genes: unknown gene and g.25201.CDS.1563

3. aconitase (half-reaction A, Citrate hydro-lyase), EC 4.2.1.3
   Citrate <-> cis-Aconitate + H2O  (cytosol)
   Genes: unknown gene and g.25201.CDS.1563

4. Oxaloacetate synthase, reversible
   Citrate + CoA + H+ <-> Acetyl-CoA + H2O + Oxaloacetate  (cytosol)
   Genes: g.25201.CDS.1814 or g.25201.CDS.426

5. ITP oxaloacetate carboxy lyase adding ITP phosphoenolpyruvate forming, irreversible
   ITP(3-) + Oxaloacetate -> CO2 + IDP(3-) + Phosphoenolpyruvate  (cytosol)
   Genes: g.25201.CDS.926

6. phosphoenolpyruvate carboxykinase
   ATP + Oxaloacetate <-> ADP + CO2 + Phosphoenolpyruvate  (cytosol)
   Genes: g.25201.CDS.532

7. fumarate reductase
   Fumarate + Menaquinol 8 -> Menaquinone 8 + Succinate  (cytosol)
   Genes: unknown genes and (g.25201.CDS.2352 or g.25201.CDS.59) and unknown genes

8. succinate dehydrogenase, EC 1.3.5.1
   FAD + Succinate <-> FADH2 + Fumarate  (cytosol)
   Genes: g.25201.CDS.2352 or g.25201.CDS.59

9. fumarate reductase, EC 1.3.99.1
   2-Demethylmenaquinol 8 + Fumarate -> 2-Demethylmenaquinone 8 + Succinate  (cytosol)
   Genes: unknown genes and (g.25201.CDS.2352 or g.25201.CDS.59) and unknown genes

10. succinate dehydrogenase (irreversible)
   Ubiquinone-8 + Succinate -> Fumarate + Ubiquinol-8  (cytosol)
   Genes: unknown genes and (g.25201.CDS.59 or g.25201.CDS.2352)

11. fumarate reductase
   Fumarate + Ubiquinol-8 -> Ubiquinone-8 + Succinate  (cytosol)

12. Fumarase, EC 4.2.1.2
   Fumarate + H2O <-> (S)-malate(2-)  (cytosol)
   Genes: g.25201.CDS.349

13. malic enzyme (NAD), EC 1.1.1.38, 1.1.1.39
   (S)-malate(2-) + NAD+ -> CO2 + NADH + pyruvate  (cytosol)
   Genes: g.25201.CDS.2402 or g.25201.CDS.1457

Genes: g.25201.CDS.1563, g.25201.CDS.2352, g.25201.CDS.59, g.25201.CDS.349, g.25201.CDS.2402, g.25201.CDS.1457, g.25201.CDS.926, g.25201.CDS.1814, g.25201.CDS.426, g.25201.CDS.532

Subsystem: Citric acid cycle